One subsystem of 699035.5 (emmamglass/PATHGENN), a genome-scale metabolic model of Clostridioides difficile M120: 8 reactions and 27 genes.
The model file names no subsystems; reactions are grouped by the subsystem or pathway that their identifiers have in BiGG, VMH, KEGG or MetaCyc, so a group may be only a fragment of its pathway.
The model names genes by KEGG entries, such as siw:GH266_22410. These are probably homologs, not this organism's own genes.

- Selenate + ATP ⇌ PPi + Adenylylselenate in the cytosol. ATP:selenate adenylyltransferase (EC 2.7.7.4), encoded by siw:GH266_22410 or age:AA314_06455 or ebi:EbC_35320 or bja:bll1475 or azz:DEW08_13305 or dvn:HQ394_03370 or cace:CACET_c13400 or rpd:RPD_1153.
- Selenocystathionine + H2O ⇌ Selenohomocysteine + NH3 + Pyruvate in the cytosol. Selenocystathionine L-homocysteine-lyase (deaminating) (EC 4.4.1.8), encoded by cdf:CD630_24840 or cdc:CD196_2575 or fpe:Ferpe_0257 or cdf:CD630_26960 or cdf:CD630_34410.
- 5-Methyltetrahydropteroyltri-L-glutamate + Selenohomocysteine ⇌ Tetrahydropteroyltri-L-glutamate + Selenomethionine in the cytosol. 5-methyltetrahydropteroyltri-L-glutamate:L-selenohomocysteine Se-methyltransferase (EC 2.1.1.13, 2.1.1.14), encoded by cdf:CD630_35960 or eel:EUBELI_01383.
- Selenomethionine + H2O ⇌ Methaneselenol + NH3 + 2-Oxobutyrate in the cytosol. Selenomethionine methanethiol-lyase (deaminating) (EC 4.4.1.1, 4.4.1.11), encoded by cbi:CLJ_B0032 or cdf:CD630_35770.
- Methylselenic acid + 2 NADPH + 3 H+ ⇌ 2 H2O + 2 NADP + Methaneselenol in the cytosol. methaneselenol:NADP+ oxidoreductase (EC 1.8.1.9), encoded by psor:RSJ16_02515 or cdf:CD630_23560 or pdc:CDIF630_01876 or mcht:MCHIJ_41150 or mkr:MKOR_10210 or chy:CHY_0560 or cdf:CD630_21170.
- Selenite + 3 NADPH + 4 H+ ⇌ Selenide + 3 H2O + 3 NADP in the cytosol. Hydrogen selenide:NADP+ oxidoreductase (EC 1.8.1.-, 1.8.1.9), encoded by psor:RSJ16_02515 or cdf:CD630_23560 or pdc:CDIF630_01876 or mcht:MCHIJ_41150 or mkr:MKOR_10210 or chy:CHY_0560 or cdf:CD630_21170.
- H2O + ATP + Selenide ⇌ Phosphate + AMP + H+ + Selenophosphate in the cytosol. Selenide,Water Dikinase (EC 2.7.9.3), encoded by cdf:CD630_24960.
- Selenophosphate + L-Seryl-tRNA(Sec) ⇌ L-Selenocysteinyl-tRNA(Sec) + Phosphate + 2 H+ in the cytosol. Selenocysteine synthase (EC 2.9.1.1), encoded by cdf:CD630_36420 or cdf:CD630_24950.

Genes: cdf:CD630_36420, cdf:CD630_24950, siw:GH266_22410, age:AA314_06455, ebi:EbC_35320, bja:bll1475, azz:DEW08_13305, dvn:HQ394_03370, cace:CACET_c13400, rpd:RPD_1153, cbi:CLJ_B0032, cdf:CD630_35770, cdf:CD630_24840, cdc:CD196_2575, fpe:Ferpe_0257, cdf:CD630_26960, cdf:CD630_34410, psor:RSJ16_02515, cdf:CD630_23560, pdc:CDIF630_01876, mcht:MCHIJ_41150, mkr:MKOR_10210, chy:CHY_0560, cdf:CD630_21170, cdf:CD630_35960, eel:EUBELI_01383, cdf:CD630_24960

Subsystem: Selenocompound metabolism